# Cardiolipin Biosynthesis CL(18:4(6Z,9Z,12Z,15Z)/22:5(4Z,7Z,10Z,13Z,16Z)/18:0/18:1(9Z)) (SMP0298568)

Organism: Mus musculus
Category: Metabolite Pathway / Metabolic

## Summary
Cardiolipin (CL) is an important component of the inner mitochondrial membrane where it constitutes about 20% of the total lipid composition. It is essential for the optimal function of numerous enzymes that are involved in mitochondrial energy metabolism (Wikipedia). Cardiolipin biosynthesis occurs mainly in the mitochondria, but there also exists an alternative synthesis route for CDP-diacylglycerol that takes place in the endoplasmic reticulum. This second route may supplement this pathway. All membrane-localized enzymes are coloured dark green in the image. First, dihydroxyacetone phosphate (or glycerone phosphate) from glycolysis is used by the cytosolic enzyme glycerol-3-phosphate dehydrogenase [NAD(+)] to synthesize sn-glycerol 3-phosphate. Second, the mitochondrial outer membrane enzyme glycerol-3-phosphate acyltransferase esterifies an acyl-group to the sn-1 position of sn-glycerol 3-phosphate to form 1-acyl-sn-glycerol 3-phosphate (lysophosphatidic acid or LPA). Third, the enzyme 1-acyl-sn-glycerol-3-phosphate acyltransferase converts LPA into phosphatidic acid (PA or 1,2-diacyl-sn-glycerol 3-phosphate) by esterifying an acyl-group to the sn-2 position of the glycerol backbone. PA is then transferred to the inner mitochondrial membrane to continue cardiolipin synthesis. Fourth, magnesium-dependent phosphatidate cytidylyltransferase catalyzes the conversion of PA into CDP-diacylglycerol. Fifth, CDP-diacylglycerol--glycerol-3-phosphate 3-phosphatidyltransferase synthesizes phosphatidylglycerophosphate (PGP). Sixth, phosphatidylglycerophosphatase and protein-tyrosine phosphatase dephosphorylates PGP to form phosphatidylglycerol (PG). Last, cardiolipin synthase catalyzes the synthesis of cardiolipin by transferring a phosphatidyl group from a second CDP-diacylglycerol to PG. It requires a divalent metal cation cofactor.

## Reactions among these elements
1. Dihydroxyacetone phosphate + NADH => Glycerol 3-phosphate + NAD; catalysed by Glycerol-3-phosphate dehydrogenase [NAD(+)], cytoplasmic (Gpd1)
2. Stearidonoyl-CoA + Glycerol 3-phosphate => Coenzyme A + LysoPA(18:4(6Z,9Z,12Z,15Z)/0:0); catalysed by Glycerol-3-phosphate acyltransferase (Gpam)
3. LysoPA(18:4(6Z,9Z,12Z,15Z)/0:0) + Osbondoyl-CoA => Coenzyme A + PA(18:4(6Z,9Z,12Z,15Z)/22:5(4Z,7Z,10Z,13Z,16Z)); catalysed by 1-Acyl-sn-glycerol-3-phosphate acyltransferase epsilon

## Proteins
Glycerol-3-phosphate dehydrogenase [NAD(+)], cytoplasmic (Gpd1, P13707); Glycerol-3-phosphate dehydrogenase [NAD(+)], cytoplasmic (Gpd1, Q5DTS5); 1-Acyl-sn-glycerol-3-phosphate acyltransferase epsilon (Agpat5, Q9D1E8); 1-acyl-sn-glycerol-3-phosphate acyltransferase epsilon (Agpat5, Q8CGN6); Phosphatidate cytidylyltransferase 2 (Cds2, Q99L43); Phosphatidate cytidylyltransferase 2 (Cds2, Q6NSU1); CDP-diacylglycerol--glycerol-3-phosphate 3-phosphatidyltransferase, mitochondrial (Pgs1, Q8BHF7); CDP-diacylglycerol--glycerol-3-phosphate 3-phosphatidyltransferase, mitochondrial (Pgs1, Q8R4R7); Phosphatidylglycerophosphatase and protein-tyrosine phosphatase 1 (Ptpmt1, Q66GT5); Phosphatidylglycerophosphatase and protein-tyrosine phosphatase 1 (Ptpmt1, Q9D622); Glycerol-3-phosphate acyltransferase; Cardiolipin synthase

## Genes in the diagram
Gpam, Crls1

## Metabolites
CDP-DG(18:0/18:1(9Z)); Coenzyme A; Cytidine monophosphate; Cytidine triphosphate; Dihydroxyacetone phosphate; Glycerol 3-phosphate; Hydrogen Ion; LysoPA(18:4(6Z,9Z,12Z,15Z)/0:0); NAD; NADH; Osbondoyl-CoA; PA(18:4(6Z,9Z,12Z,15Z)/22:5(4Z,7Z,10Z,13Z,16Z)); PG(16:0/16:0); Phosphate; Pyrophosphate; Stearidonoyl-CoA; Water

## References
PMID 3027100, PMID 3755721, PMID 3015943, PMID 1721057, PMID 16682971, PMID 16141072